D-Glutamine and D-glutamate metabolism in Gardnerella vaginalis
Subsystem of 2702.519 (emmamglass/bacterialvaginosis_interactions), a genome-scale metabolic model of Gardnerella vaginalis. It holds 3 reactions and 5 genes.
The model file names no subsystems; reactions are grouped by the subsystem or pathway that their identifiers have in BiGG, VMH, KEGG or MetaCyc, so a group may be only a fragment of its pathway.
Gene identifiers with a prefix, such as gvg:HMPREF0421_20475, appear to be sequence matches in KEGG and can belong to other species.

1. UDP-N-acetylmuramate:L-alanine ligase (ADP-forming), EC 6.3.2.8
   L-Alanine + ATP + UDP-MurNAc -> UDP-N-acetylmuramoyl-L-alanine + ADP + Phosphate + H+  (cytosol)
   Genes: gvg:HMPREF0421_20475 or ndk:I601_2734

2. UDP-N-acetylmuramoyl-L-alanine:D-glutamate ligase(ADP-forming), EC 6.3.2.9
   UDP-N-acetylmuramoyl-L-alanine + ATP + D-Glutamate -> UDP-N-acetylmuramoyl-L-alanyl-D-glutamate + ADP + Phosphate + H+  (cytosol)
   Genes: jli:EXU32_08840 or gvg:HMPREF0421_20472

3. Glutamate Racemase, EC 5.1.1.3
   L-Glutamate <-> D-Glutamate  (cytosol)
   Genes: gvg:HMPREF0421_20490